filtered-Reactions.tbl (DriesClose/Validation-PaRMMoSaHN): stearate biosynthesis II (bacteria and plants)
Organism: an organism or community that the file does not name
32 reactions and 4 genes.

reaction | equation | compartment | EC | gene rule | PMID
Butyryl-[acyl-carrier protein]:malonyl-CoA C-acyltransferase(decarboxylating, oxoacyl- and enoyl-reducing) | H+ + NADH + But-2-enoyl-[acyl-carrier protein] -> NAD + Butyryl-ACP | cytosol | 1.3.1.9 | BPNJPA_01115 or BPNJPA_01120 | -
butyryl-[acyl-carrier protein]:malonyl-[acyl-carrier-protein] C-acyltransferase (decarboxylating) | H+ + Butyryl-ACP + Malonyl-acyl-carrierprotein- -> CO2 + 3-Oxohexanoyl-[acp] + ACP | cytosol | 2.3.1.179, 2.3.1.41 | BPNJPA_01105 or BPNJPA_01115 or BPNJPA_01130 | -
Tetradecanoyl-[acyl-carrier protein]:malonyl-CoA C-acyltransferase(decarboxylating, oxoacyl- and enoyl-reducing) | H+ + NADH + (2E)-Tetradecenoyl-[acp] -> NAD + Myristoyl-ACP | cytosol | 1.3.1.9 | BPNJPA_01115 or BPNJPA_01120 | -
Tetradecanoyl-[acyl-carrier protein]:malonyl-[acyl-carrier-protein] C-acyltransferase (decarboxylating) | H+ + Myristoyl-ACP + Malonyl-acyl-carrierprotein- -> CO2 + 3-oxohexadecanoyl-acp + ACP | cytosol | 2.3.1.179, 2.3.1.41 | BPNJPA_01105 or BPNJPA_01115 or BPNJPA_01130 | -
Dodecanoyl-[acyl-carrier protein]:malonyl-CoA C-acyltransferase(decarboxylating, oxoacyl- and enoyl-reducing) | H+ + NADH + (2E)-Dodecenoyl-[acp] -> NAD + Dodecanoyl-ACP | cytosol | 1.3.1.9 | BPNJPA_01115 or BPNJPA_01120 | -
dodecanoyl-[acyl-carrier-protein]:malonyl-[acyl-carrier-protein] C-acyltransferase (decarboxylating) | H+ + Dodecanoyl-ACP + Malonyl-acyl-carrierprotein- -> CO2 + 3-oxotetradecanoyl-acp + ACP | cytosol | 2.3.1.179, 2.3.1.41 | BPNJPA_01105 or BPNJPA_01115 or BPNJPA_01130 | -
Octanoyl-[acyl-carrier protein]:malonyl-CoA C-acyltransferase(decarboxylating, oxoacyl- and enoyl-reducing) | H+ + NADH + (2E)-Octenoyl-[acp] -> NAD + Octanoyl-ACP | cytosol | 1.3.1.9 | BPNJPA_01115 or BPNJPA_01120 | -
Octanoyl-[acyl-carrier protein]:malonyl-[acyl-carrier-protein] C-acyltransferase (decarboxylating) | H+ + Octanoyl-ACP + Malonyl-acyl-carrierprotein- -> CO2 + 3-oxodecanoyl-acp + ACP | cytosol | 2.3.1.179, 2.3.1.41 | BPNJPA_01105 or BPNJPA_01115 or BPNJPA_01130 | -
Hexanoyl-[acyl-carrier protein]:malonyl-CoA C-acyltransferase(decarboxylating, oxoacyl- and enoyl-reducing) | H+ + NADH + (2E)-Hexenoyl-[acp] -> NAD + Hexanoyl-ACP | cytosol | 1.3.1.9 | BPNJPA_01115 or BPNJPA_01120 | -
hexanoyl-[acyl-carrier protein]:malonyl-[acyl-carrier-protein] C-acyltransferase (decarboxylating) | H+ + Hexanoyl-ACP + Malonyl-acyl-carrierprotein- -> CO2 + 3-oxooctanoyl-acp + ACP | cytosol | 2.3.1.179, 2.3.1.41 | BPNJPA_01105 or BPNJPA_01115 or BPNJPA_01130 | -
Decanoyl-[acyl-carrier protein]:malonyl-CoA C-acyltransferase(decarboxylating, oxoacyl- and enoyl-reducing) | H+ + NADH + (2E)-Decenoyl-[acp] -> NAD + Decanoyl-ACP | cytosol | 1.3.1.9 | BPNJPA_01115 or BPNJPA_01120 | -
Decanoyl-[acyl-carrier protein]:malonyl-[acyl-carrier-protein] C-acyltransferase (decarboxylating) | H+ + Decanoyl-ACP + Malonyl-acyl-carrierprotein- -> CO2 + 3-oxododecanoyl-acp + ACP | cytosol | 2.3.1.179, 2.3.1.41 | BPNJPA_01105 or BPNJPA_01115 or BPNJPA_01130 | -
Hexadecanoyl-[acyl-carrier protein]:malonyl-CoA C-acyltransferase(decarboxylating, oxoacyl- and enoyl-reducing) | H+ + NADH + (2E)-Hexadecenoyl-[acp] -> NAD + hexadecanoyl-acp | cytosol | 1.3.1.9 | BPNJPA_01115 or BPNJPA_01120 | -
acyl-[acyl-carrier-protein]:NAD+ oxidoreductase | H+ + NADH + trans-2,3-Dehydroacyl-[acyl-carrier protein] -> NAD + Acyl-[acyl-carrier protein] | cytosol | 1.3.1.9 | BPNJPA_01120 | -
rxn07579 | H+ + NADH + (2E)-Octadecenoyl-[acp] -> NAD + Stearoyl-[acyl-carrier protein] | cytosol | 1.3.1.9 | BPNJPA_01120 | -
3-oxoacyl-[acyl-carrier-protein] synthase (n-C12:1) | H+ + Malonyl-acyl-carrierprotein- + cis-dec-3-enoyl-[acyl-carrier protein] -> CO2 + ACP + 3-oxo-cis-dodec-5-enoyl-[acyl-carrier protein] | cytosol | 2.3.1.179, 2.3.1.41 | BPNJPA_01105 | -
enoyl-[acyl-carrier-protein] reductase (NADH) (n-C12:1) | H+ + NADH + trans-3-cis-5-dodecenoyl-[acyl-carrier protein] <-> NAD + cis-dodec-5-enoyl-[acyl-carrier protein] | cytosol | 1.3.1.9 | BPNJPA_01120 | -
3-oxoacyl-[acyl-carrier-protein] synthase (n-C14:1) | H+ + Malonyl-acyl-carrierprotein- + cis-dodec-5-enoyl-[acyl-carrier protein] -> CO2 + ACP + 3-oxo-cis-myristol-7-eoyl-[acyl-carrier protein] | cytosol | 2.3.1.179, 2.3.1.41 | BPNJPA_01105 | -
enoyl-[acyl-carrier-protein] reductase (NADH) (n-C14:1) | H+ + NADH + trans-3-cis-7-myristoleoyl-[acyl-carrier protein] <-> NAD + Tetradecenoyl-ACP | cytosol | 1.3.1.9 | BPNJPA_01120 | -
3-oxoacyl-[acyl-carrier-protein] synthase (n-C16:1) | H+ + Malonyl-acyl-carrierprotein- + Tetradecenoyl-ACP -> CO2 + ACP + 3-oxo-cis-palm-9-eoyl-[acyl-carrier protein] | cytosol | 2.3.1.179, 2.3.1.41 | BPNJPA_01105 | -
trans hexadecenoyl-[acp] reductase | H+ + NADH + (2E)-Hexadecenoyl-[acp] -> NAD + Palmitoyl-ACP | cytosol | 1.3.1.9 | BPNJPA_01120 | -
3-oxoacyl-[acyl-carrier-protein] synthase (n-C18:0) | H+ + Malonyl-acyl-carrierprotein- + Palmitoyl-ACP -> CO2 + ACP + 3-Oxooctadecanoyl-[acyl-carrier protein] | cytosol | 2.3.1.179, 2.3.1.41 | BPNJPA_01105 | -
enoyl-[acyl-carrier-protein] reductase (NADH) (n-C16:1) | H+ + NADH + trans-3-cis-9-palmitoleoyl-[acyl-carrier protein] <-> NAD + Hexadecenoyl-ACP | cytosol | 1.3.1.9 | BPNJPA_01120 | -
3-oxoacyl-[acyl-carrier-protein] synthase (n-C18:1) | H+ + Malonyl-acyl-carrierprotein- + Hexadecenoyl-ACP -> CO2 + ACP + 3-oxo-cis-vacc-11-enoyl-[acyl-carrier protein] | cytosol | 2.3.1.179, 2.3.1.41 | BPNJPA_01105 | -
enoyl-[acyl-carrier-protein] reductase (NADH) (n-C18:1) | H+ + NADH + trans-3-cis-11-vacceoyl-[acyl-carrier protein] <-> NAD + Octadecenoyl-ACP | cytosol | 1.3.1.9 | BPNJPA_01120 | -
b-ketoacyl synthetase (Iso-C14:0) | 12 H+ + 8 NADPH + 4 Malonyl-acyl-carrierprotein- + Iso-C6:0 ACP -> 4 CO2 + 4 H2O + 8 NADP + 4 ACP + Iso-C14:0 ACP | cytosol | 2.3.1.179, 2.3.1.41 | BPNJPA_01105 | -
b-ketoacyl synthetase (Iso-C15:0) | 12 H+ + 8 NADPH + 4 Malonyl-acyl-carrierprotein- + Iso-C7:0 ACP -> 4 CO2 + 4 H2O + 8 NADP + 4 ACP + iso-C15:0 ACP | cytosol | 2.3.1.179, 2.3.1.41 | BPNJPA_01105 | -
b-ketoacyl synthetase (C15:0) | 15 H+ + 10 NADPH + 5 Malonyl-acyl-carrierprotein- + Fatty Acid (n-C5:0 ACP) -> 5 CO2 + 5 H2O + 10 NADP + 5 ACP + pentadecanoyl-ACP (n-C15:0ACP) | cytosol | 2.3.1.179, 2.3.1.41 | BPNJPA_01105 | -
b-ketoacyl synthetase (Iso-C16:0) | 15 H+ + 10 NADPH + 5 Malonyl-acyl-carrierprotein- + Iso-C6:0 ACP -> 5 CO2 + 5 H2O + 10 NADP + 5 ACP + Iso-C16:0 ACP | cytosol | 2.3.1.179, 2.3.1.41 | BPNJPA_01105 | -
b-ketoacyl synthetase (C17:0) | 18 H+ + 12 NADPH + 6 Malonyl-acyl-carrierprotein- + Fatty Acid (n-C5:0 ACP) -> 6 CO2 + 6 H2O + 12 NADP + 6 ACP + heptadecanoyl-ACP (n-C17:0ACP) | cytosol | 2.3.1.179, 2.3.1.41 | BPNJPA_01105 | -
MALONYL-ACPDECARBOX-RXN | H+ + Malonyl-acyl-carrierprotein- -> CO2 + Acetyl-ACP | cytosol | 2.3.1.179, 2.3.1.41 | BPNJPA_01105 | -
Acyl-[acyl-carrier-protein]:malonyl-[acyl-carrier-protein] C-acyltransferase (decarboxylating) | H+ + Malonyl-acyl-carrierprotein- + Acetyl-ACP -> CO2 + Acetoacetyl-ACP + ACP | cytosol | 2.3.1.179, 2.3.1.41 | BPNJPA_01105 or BPNJPA_01115 or BPNJPA_01130 | -

Genes: BPNJPA_01115, BPNJPA_01120, BPNJPA_01105, BPNJPA_01130